One subsystem of Lactobacillus rhamnosus strain Lrh29 (Tjmoutinho/Lactobacillus), a genome-scale metabolic model of Lacticaseibacillus rhamnosus: 4 reactions and 4 genes.
The model file names no subsystems; reactions are grouped by the subsystem or pathway that their identifiers have in BiGG, VMH, KEGG or MetaCyc, so a group may be only a fragment of its pathway.

- H2O + LacCer ⇌ Galactose + Glucocerebroside in the cytosol. beta-D-Galactosyl-1,4-beta-D-glucosylceramide galactohydrolase (EC 3.2.1.23), encoded by 47715_._141_._peg_._1717 or 47715_._141_._peg_._1718.
- H2O + LacCer ⇌ beta D-Galactose + Glucocerebroside in the cytosol. beta-D-Galactosyl-1,4-beta-D-glucosylceramide galactohydrolase (EC 3.2.1.23), encoded by 47715_._141_._peg_._1717 or 47715_._141_._peg_._1718.
- H2O + Sphingomyelin ⇌ H+ + Ceramide + Phosphocholine in the cytosol. Sphingomyelin cholinephosphohydrolase (EC 3.1.4.12), encoded by 47715_._141_._peg_._655.
- Neu5Ac + Cerebroside ⇌ H2O + GM4 in the cytosol. Acylneuraminyl hydrolase (EC 3.2.1.18), encoded by 47715_._141_._peg_._1482.

Subsystem: Sphingolipid metabolism